# Biosynthesis of nucleotide sugars - Methanogenium sp. S4BF
KEGG pathway mesb01250
Organism: Methanogenium sp. S4BF (Prokaryotes > Archaea > Methanobacteriota > Methanogenium)
The steps and any description are KEGG's general ones. This genome's genes are matched to them by orthology.
Class: Pathway map

dTDP-L-Rha biosynthesis, Glc-1P => dTDP-L-Rha (module M00793, complete in this genome):
Step 1: D-Glucose 1-phosphate => dTDP-glucose. dTTP + D-Glucose 1-phosphate <=> Diphosphate + dTDP-glucose (R02328, EC 2.7.7.24). Catalysed by glucose-1-phosphate thymidylyltransferase: L1S32_04230, L1S32_11040; UDP-N-acetylglucosamine diphosphorylase / glucose-1-phosphate thymidylyltransferase / UDP-N-acetylgalactosamine diphosphorylase / glucosamine-1-phosphate N-acetyltransferase / galactosamine-1-phosphate N-acetyltransferase: L1S32_11035.
Step 2: dTDP-glucose => dTDP-4-oxo-6-deoxy-D-glucose. dTDP-glucose <=> dTDP-4-oxo-6-deoxy-D-glucose + H2O (R06513, EC 4.2.1.46). Catalysed by dTDP-glucose 4,6-dehydratase: rfbB (L1S32_04240).
Step 3: dTDP-4-oxo-6-deoxy-D-glucose <=> dTDP-4-dehydro-beta-L-rhamnose (R06514, EC 5.1.3.13). Catalysed by dTDP-4-dehydrorhamnose 3,5-epimerase: L1S32_04165, L1S32_04245.
Step 4: dTDP-4-dehydro-beta-L-rhamnose => dTDP-L-rhamnose. dTDP-L-rhamnose + NADP+ <=> dTDP-4-dehydro-beta-L-rhamnose + NADPH + H+ (R02777, EC 1.1.1.133). Catalysed by dTDP-4-dehydrorhamnose reductase: rfbD (L1S32_04235).

UDP-GlcNAc biosynthesis, prokaryotes, Fru-6P => UDP-GlcNAc (module M00909, complete in this genome):
Step 1: D-Fructose 6-phosphate => D-Glucosamine 6-phosphate. L-Glutamine + D-Fructose 6-phosphate <=> L-Glutamate + D-Glucosamine 6-phosphate (R00768, EC 2.6.1.16). Catalysed by glutamine---fructose-6-phosphate transaminase (isomerizing): glmS (L1S32_11045).
Step 2: D-Glucosamine 6-phosphate => alpha-D-Glucosamine 1-phosphate. alpha-D-Glucosamine 1-phosphate <=> D-Glucosamine 6-phosphate (R02060, EC 5.4.2.10). Catalysed by phosphoglucosamine mutase: L1S32_11030.
Step 3: alpha-D-Glucosamine 1-phosphate => N-Acetyl-alpha-D-glucosamine 1-phosphate. Acetyl-CoA + alpha-D-Glucosamine 1-phosphate <=> CoA + N-Acetyl-alpha-D-glucosamine 1-phosphate (R05332, EC 2.3.1.157). Catalysed by UDP-N-acetylglucosamine diphosphorylase / glucose-1-phosphate thymidylyltransferase / UDP-N-acetylgalactosamine diphosphorylase / glucosamine-1-phosphate N-acetyltransferase / galactosamine-1-phosphate N-acetyltransferase: L1S32_11035.
Step 4: N-Acetyl-alpha-D-glucosamine 1-phosphate => UDP-N-acetyl-alpha-D-glucosamine. UTP + N-Acetyl-alpha-D-glucosamine 1-phosphate <=> Diphosphate + UDP-N-acetyl-alpha-D-glucosamine (R00416, EC 2.7.7.23). Catalysed by UDP-N-acetylglucosamine diphosphorylase / glucose-1-phosphate thymidylyltransferase / UDP-N-acetylgalactosamine diphosphorylase / glucosamine-1-phosphate N-acetyltransferase / galactosamine-1-phosphate N-acetyltransferase: L1S32_11035.

CMP-Leg5Ac7Ac biosynthesis, UDP-BacNAc4NAc => CMP-Leg5Ac7Ac (module M01011, complete in this genome):
Step 1: UDP-N,N'-diacetylbacillosamine => 2,4-Diacetamido-2,4,6-trideoxy-D-mannopyranose. UDP-N,N'-diacetylbacillosamine + H2O <=> UDP + 2,4-Diacetamido-2,4,6-trideoxy-D-mannopyranose (R10187, EC 3.2.1.184). Catalysed by GDP/UDP-N,N'-diacetylbacillosamine 2-epimerase (hydrolysing): neuC (L1S32_02485).
Step 2: 2,4-Diacetamido-2,4,6-trideoxy-D-mannopyranose => N,N'-Diacetyllegionaminate. 2,4-Diacetamido-2,4,6-trideoxy-D-mannopyranose + Phosphoenolpyruvate + H2O <=> N,N'-Diacetyllegionaminate + Orthophosphate (R10304, EC 2.5.1.101). Catalysed by N,N'-diacetyllegionaminate synthase: neuB (L1S32_02480).
Step 3: N,N'-Diacetyllegionaminate => CMP-N,N'-diacetyllegionaminate. CTP + N,N'-Diacetyllegionaminate <=> CMP-N,N'-diacetyllegionaminate + Diphosphate (R10182, EC 2.7.7.82). Catalysed by CMP-N,N'-diacetyllegionaminic acid synthase: L1S32_02475.

GDP-Man biosynthesis, Fru-6P => GDP-Man (module M01000, complete in this genome):
Step 1: D-Fructose 6-phosphate <=> D-Mannose 6-phosphate. D-Mannose 6-phosphate <=> D-Fructose 6-phosphate (R00772, EC 5.3.1.8). Catalysed by mannose-1-phosphate guanylyltransferase / mannose-6-phosphate isomerase: L1S32_02430.
Step 2: D-Mannose 6-phosphate <=> D-Mannose 1-phosphate (R01818, EC 5.4.2.8). Catalysed by phosphomannomutase / phosphoglucomutase: glmM (L1S32_00855).
Step 3: D-Mannose 1-phosphate => GDP-mannose. GTP + D-Mannose 1-phosphate <=> Diphosphate + GDP-mannose (R00885, EC 2.7.7.13). Catalysed by mannose-1-phosphate guanylyltransferase: L1S32_01110; mannose-1-phosphate guanylyltransferase / mannose-6-phosphate isomerase: L1S32_02430.

GDP-L-Fuc biosynthesis, GDP-Man => GDP-L-Fuc (module M01016, complete in this genome):
Step 1: GDP-mannose => GDP-4-dehydro-6-deoxy-D-mannose. GDP-mannose <=> GDP-4-dehydro-6-deoxy-D-mannose + H2O (R00888, EC 4.2.1.47). Catalysed by GDPmannose 4,6-dehydratase: gmd (L1S32_04200).
Step 2: GDP-4-dehydro-6-deoxy-D-mannose => GDP-L-fucose. GDP-L-fucose + NADP+ <=> GDP-4-dehydro-6-deoxy-D-mannose + NADPH + H+ (R05692, EC 1.1.1.271). Catalysed by GDP-L-fucose synthase: L1S32_04205.

UDP-ManNAcA biosynthesis, UDP-GlcNAc => UDP-ManNAcA (module M01014, complete in this genome):
Step 1: UDP-N-acetyl-alpha-D-glucosamine <=> UDP-N-acetyl-D-mannosamine (R00420, EC 5.1.3.14). Catalysed by UDP-N-acetylglucosamine 2-epimerase (non-hydrolysing): wecB (L1S32_02385), wecB (L1S32_02560).
Step 2: UDP-N-acetyl-D-mannosamine => UDP-N-acetyl-D-mannosaminouronate. UDP-N-acetyl-D-mannosamine + 2 NAD+ + H2O <=> UDP-N-acetyl-D-mannosaminouronate + 2 NADH + 2 H+ (R03317, EC 1.1.1.336). Catalysed by UDP-N-acetyl-D-mannosaminuronic acid dehydrogenase: L1S32_02340, L1S32_02555.

CDP-Abe biosynthesis, Glc-1P => CDP-Abe (module M01030, partly present):
Step 1: D-Glucose 1-phosphate => CDP-glucose. CTP + D-Glucose 1-phosphate <=> Diphosphate + CDP-glucose (R00956, EC 2.7.7.33). Catalysed by glucose-1-phosphate cytidylyltransferase: rfbF (L1S32_04180).
Step 2: CDP-glucose => CDP-4-dehydro-6-deoxy-D-glucose. CDP-glucose <=> CDP-4-dehydro-6-deoxy-D-glucose + H2O (R02426, EC 4.2.1.45). Catalysed by CDP-glucose 4,6-dehydratase: rfbG (L1S32_04175).
Step 3: CDP-4-dehydro-6-deoxy-D-glucose => CDP-4-dehydro-3,6-dideoxy-D-glucose. CDP-4-dehydro-3,6-dideoxy-D-glucose + NAD+ + H2O <=> CDP-4-dehydro-6-deoxy-D-glucose + NADH + H+ (R03391, EC 1.17.1.1). Catalysed by CDP-4-dehydro-6-deoxyglucose reductase, E1: rfbH (L1S32_04170). Alternatively: CDP-4-dehydro-3,6-dideoxy-D-glucose + NADP+ + H2O <=> CDP-4-dehydro-6-deoxy-D-glucose + NADPH + H+ (R03392, EC 1.17.1.1). Catalysed by CDP-4-dehydro-6-deoxyglucose reductase, E1: rfbH.
Step 4: CDP-4-dehydro-3,6-dideoxy-D-glucose => CDP-abequose. Reaction R08711. No gene is listed for this step.

UDP-GalNAc biosynthesis, Fru-6P => UDP-GalNAc (module M01002, partly present):
Step 1: D-Fructose 6-phosphate => D-Glucosamine 6-phosphate. Reaction R00768 (glmS), as in step 1 of module M00909.
Step 2: D-Glucosamine 6-phosphate <=> D-Galactosamine 6-phosphate. Reaction R12220. No gene is listed for this step.
Step 3: D-Galactosamine 6-phosphate => alpha-D-Galactosamine 1-phosphate. Reaction R12221. No gene is listed for this step.
Step 4: alpha-D-Galactosamine 1-phosphate => N-Acetyl-alpha-D-galactosamine 1-phosphate. Acetyl-CoA + alpha-D-Galactosamine 1-phosphate <=> CoA + N-Acetyl-alpha-D-galactosamine 1-phosphate (R12242, EC 2.3.1.276). Catalysed by UDP-N-acetylglucosamine diphosphorylase / glucose-1-phosphate thymidylyltransferase / UDP-N-acetylgalactosamine diphosphorylase / glucosamine-1-phosphate N-acetyltransferase / galactosamine-1-phosphate N-acetyltransferase: L1S32_11035.
Step 5: N-Acetyl-alpha-D-galactosamine 1-phosphate => UDP-N-acetyl-D-galactosamine. UTP + N-Acetyl-alpha-D-galactosamine 1-phosphate <=> Diphosphate + UDP-N-acetyl-D-galactosamine (R10183, EC 2.7.7.83). Catalysed by UDP-N-acetylglucosamine diphosphorylase / glucose-1-phosphate thymidylyltransferase / UDP-N-acetylgalactosamine diphosphorylase / glucosamine-1-phosphate N-acetyltransferase / galactosamine-1-phosphate N-acetyltransferase: L1S32_11035.

UDP-Glc biosynthesis, Glc => UDP-Glc (module M00549, partly present):
Step 1: alpha-D-Glucose => alpha-D-Glucose 6-phosphate. ATP + alpha-D-Glucose <=> ADP + alpha-D-Glucose 6-phosphate (R01786, EC 2.7.1.2). Catalysed by glucokinase: L1S32_02220.
Step 2: alpha-D-Glucose 6-phosphate => D-Glucose 1-phosphate. D-Glucose 1-phosphate <=> alpha-D-Glucose 6-phosphate (R00959, EC 5.4.2.2). Catalysed by phosphomannomutase / phosphoglucomutase: glmM.
Step 3: D-Glucose 1-phosphate => UDP-glucose. Reaction R00289. No gene is listed for this step.

UDP-GalNAcA biosynthesis, UDP-GlcNAc => UDP-GalNAcA (module M01036, partly present):
Step 1: UDP-N-acetyl-alpha-D-glucosamine => UDP-N-acetyl-2-amino-2-deoxy-D-glucuronate. UDP-N-acetyl-alpha-D-glucosamine + 2 NAD+ + H2O <=> UDP-N-acetyl-2-amino-2-deoxy-D-glucuronate + 2 NADH + 2 H+ (R00421, EC 1.1.1.136). Catalysed by UDP-N-acetyl-D-glucosamine/UDP-N-acetyl-D-galactosamine dehydrogenase: L1S32_02400, L1S32_02460; UDP-N-acetyl-D-glucosamine dehydrogenase: L1S32_11050.
Step 2: UDP-N-acetyl-2-amino-2-deoxy-D-glucuronate <=> UDP-N-acetyl-D-galactosaminuronic acid. Reaction R08706. No gene is listed for this step.
Step 3: From the substrate of step 1: UDP-N-acetyl-alpha-D-glucosamine <=> UDP-N-acetyl-D-galactosamine. Reaction R00418. No gene is listed for this step.
Step 4: UDP-N-acetyl-D-galactosamine => UDP-N-acetyl-D-galactosaminuronic acid. UDP-N-acetyl-D-galactosamine + 2 NAD+ + H2O <=> UDP-N-acetyl-D-galactosaminuronic acid + 2 NADH + 2 H+ (R06894, EC 1.1.1.-). Catalysed by UDP-N-acetyl-D-glucosamine/UDP-N-acetyl-D-galactosamine dehydrogenase: L1S32_02400, L1S32_02460.

Further reactions:
* UDP-glucose <=> UDP-alpha-D-galactose (R00291, EC 5.1.3.2). Catalysed by UDP-glucose 4-epimerase: L1S32_00420, L1S32_02320, L1S32_02395, L1S32_02455.

Modules complete in this genome:
* dTDP-L-Rha biosynthesis, Glc-1P => dTDP-L-Rha (M00793)
* UDP-GlcNAc biosynthesis, prokaryotes, Fru-6P => UDP-GlcNAc (M00909)
* GDP-L-Fuc biosynthesis, GDP-Man => GDP-L-Fuc (M01016)
* UDP-ManNAcA biosynthesis, UDP-GlcNAc => UDP-ManNAcA (M01014)
* CMP-Leg5Ac7Ac biosynthesis, UDP-BacNAc4NAc => CMP-Leg5Ac7Ac (M01011)
* GDP-Man biosynthesis, Fru-6P => GDP-Man (M01000)
